KBase model GCF_000214785.1: genome-scale metabolic model of Lactobacillus kefiranofaciens subsp. kefiranofaciens

The model has 895 reactions, 867 metabolites and 473 genes. Metabolites by compartment: cytosol 787, extracellular space 80.
The model file names no subsystems; reactions are grouped by the subsystem or pathway that their identifiers have in BiGG, VMH, KEGG or MetaCyc, so a group may be only a fragment of its pathway.

Subsystems (reactions, genes):
- Reactions with no subsystem: 229, 159
- Exchange and demand reactions: 82, 0
- Transport: 49, 36
- Purine metabolism: 46, 39
- Pyrimidine metabolism: 40, 36
- Glycerophospholipid metabolism: 38, 13
- Fatty acid biosynthesis: 26, 8
- Transport, Inner Membrane: 26, 34
- Porphyrin and chlorophyll metabolism: 17, 3
- Glycolysis / Gluconeogenesis: 15, 19
- Cysteine and methionine metabolism: 13, 7
- Ubiquinone and other terpenoid-quinone biosynthesis: 13, 1
- Pantothenate and CoA biosynthesis: 12, 5
- Glycine, serine and threonine metabolism: 11, 8
- Amino sugar and nucleotide sugar metabolism: 11, 9
- Nicotinate and nicotinamide metabolism: 10, 8
- Pentose phosphate pathway: 10, 10
- Lysine biosynthesis: 9, 6
- Terpenoid backbone biosynthesis: 9, 7
- Riboflavin metabolism: 9, 1
- Histidine metabolism: 9, 0
- Vitamin B6 metabolism: 8, 4
- Arginine and proline metabolism: 8, 3
- One carbon pool by folate: 8, 6
- Alanine, aspartate and glutamate metabolism: 8, 6
- Valine, leucine and isoleucine degradation: 8, 2
- Galactose metabolism: 8, 9
- Phenylalanine, tyrosine and tryptophan biosynthesis: 8, 0
- Peptidoglycan biosynthesis: 7, 3
- Starch and sucrose metabolism: 7, 6
- Oxidative Phosphorylation: 6, 6
- Fatty acid elongation: 6, 1
- Inorganic Ion Transport and Metabolism: 6, 14
- Glyoxylate and dicarboxylate metabolism: 6, 1
- Thiamine metabolism: 6, 3
- Pyruvate metabolism: 5, 5
- Folate biosynthesis: 5, 1
- Benzoate degradation: 4, 2
- Fructose and mannose metabolism: 3, 3
- Phenylalanine metabolism: 3, 1
- Pentose and glucuronate interconversions: 3, 2
- Propanoate metabolism: 3, 4
- D-Glutamine and D-glutamate metabolism: 3, 3
- Cofactor and Prosthetic Group Biosynthesis: 3, 1
- Tyrosine metabolism: 3, 0
- Tryptophan metabolism: 3, 0
- Methane metabolism: 2, 2
- Alternate Carbon Metabolism: 2, 4
- Taurine and hypotaurine metabolism: 2, 4
- Fatty Acid Degradation: 2, 1
- Carbon fixation in photosynthetic organisms: 2, 2
- Synthesis and degradation of ketone bodies: 2, 1
- Citric Acid Cycle: 2, 3
- Glutathione metabolism: 2, 2
- D-Alanine metabolism: 2, 1
- Citrate cycle (TCA cycle): 2, 1
- aerobic respiration I (cytochrome c): 2, 4
- Glycerolipid metabolism: 2, 3
- Ascorbate and aldarate metabolism: 2, 0
- Valine, leucine and isoleucine biosynthesis: 2, 0
- beta-Alanine metabolism: 2, 0
- superpathway of chorismate metabolism: 2, 0
- S-adenosyl-L-methionine cycle I: 1, 2
- (aminomethyl)phosphonate degradation: 1, 1
- Cysteine Metabolism: 1, 1
- Transport, Vacuolar: 1, 0
- Purine and Pyrimidine Biosynthesis: 1, 1
- poly(ribitol phosphate) wall teichoic acid biosynthesis I (B. subtilis): 1, 1
- glycerol degradation I: 1, 1
- Teichoic acid biosynthesis: 1, 1
- superpathway of phospholipid biosynthesis I (bacteria): 1, 2
- Peptidoglycan Metabolism: 1, 1
- Lysine degradation: 1, 0
- rubber biosynthesis: 1, 1
- glycerol degradation V: 1, 6
- heterolactic fermentation: 1, 1
- ATP biosynthesis: 1, 5
- Carbohydrates and related molecules: 1, 1
- superpathway of methylglyoxal degradation: 1, 1
- ophiobolin F biosynthesis: 1, 1
- enterobacterial common antigen biosynthesis: 1, 1
- Quinone Biosynthesis: 1, 1
- L-methionine salvage from L-homocysteine: 1, 1
- Carbon fixation pathways in prokaryotes: 1, 3
- Channel-type facilitator: 1, 1
- Nucleotide Metabolism: 1, 1
- arsenic detoxification (mammals): 1, 1
- superpathway of histidine, purine, and pyrimidine biosynthesis: 1, 1
- Transport, Outer Membrane Porin: 1, 1
- sedoheptulose bisphosphate bypass: 1, 1
- pentose phosphate pathway (oxidative branch) I: 1, 1
- Transport, periplasmatic: 1, 5
- Toluene degradation: 1, 0
- Proline Metabolism: 1, 0
- Transport, extracellular: 1, 0
- L-leucine degradation I: 1, 0
- Valine, leucine, and isoleucine metabolism: 1, 0
- Fatty Acid Metabolism: 1, 0
- L-lysine biosynthesis I: 1, 0
- Cofactor Metabolism: 1, 0
- superpathway of branched chain amino acid biosynthesis: 1, 0
- Aminobenzoate degradation: 1, 0
- Pyridoxine Metabolism: 1, 0

Biomass reaction GramPositiveBiomass auto biomass: 41.2914 ATP + 0.00793966 NAD + 0.00793966 NADP + 0.00793966 CoA + 0.00793966 FAD + 0.00793966 Pyridoxal phosphate + 0.00793966 S-Adenosyl-L-methionine + 0.261005 L-Glutamate + 0.00793966 Heme + 0.00793966 Mn2+ + 0.409331 Glycine + 0.00793966 Zn2+ + 0.267561 L-Alanine + 0.0424026 GTP + 0.323695 L-Lysine + 0.148326 L-Aspartate + 0.00793966 GSH + 0.00793966 Sulfate + 0.193398 L-Arginine + 0.0261242 CTP + 0.261005 L-Glutamine + 0.216753 L-Serine + 0.00793966 TPP + 0.00793966 Cu2+ + 0.113498 L-Methionine + 0.0282247 UTP + 0.00793966 Ca2+ + 0.0544956 L-Tryptophan + 0.176189 L-Phenylalanine + 41.257 H+ + 0.11104 L-Tyrosine + 0.056954 L-Cysteine + 0.00793966 Tetrahydrofolate + 0.00793966 Cl- + 0.34746 L-Leucine + 0.0168249 dATP + 0.00793966 Putrescine + 0.0819482 L-Histidine + 0.161028 L-Proline + 0.148326 L-Asparagine + 0.00793966 Co2+ + 0.307716 L-Valine + 0.186842 L-Threonine + 0.00793966 Calomide + 0.00793966 10-Formyltetrahydrofolate + 0.00793966 K+ + 0.00793966 Riboflavin + 0.010052 dGTP + 0.00793966 Mg + 0.00793966 Spermidine + 0.270429 L-Isoleucine + 0.00793966 5-Methyltetrahydrofolate + 0.010052 dCTP + 0.0168249 TTP + 0.00793966 Siroheme + 0.00180606 Bactoprenyl diphosphate + 0.00793966 Fe2+ + 0.00793966 fe3 + 0.00180606 tcam + 0.00793966 ACP + 0.00793966 2-Demethylmenaquinone 8 + 0.00793966 Menaquinone 8 + 0.00858713 phosphatidylethanolamine dioctadecanoyl + 0.00858713 Phosphatidylglycerol dioctadecanoyl + 0.00793966 Ubiquinone-8 + 0.00180606 Peptidoglycan polymer (n subunits) + 0.00180606 glycerol teichoic acid (n=45), linked, unsubstituted + 0.00180606 glycerol teichoic acid (n=45), linked, D-ala substituted + 0.00180606 glycerol teichoic acid (n=45), linked, glucose substituted + 0.00858713 Diisoheptadecanoylphosphatidylethanolamine + 0.00858713 Dianteisoheptadecanoylphosphatidylethanolamine + 0.00858713 Diisoheptadecanoylphosphatidylglycerol + 0.00858713 Dianteisoheptadecanoylphosphatidylglycerol + 0.00180606 Stearoyllipoteichoic acid (n=24), linked, unsubstituted + 0.00180606 Isoheptadecanoyllipoteichoic acid (n=24), linked, unsubstituted + 0.00180606 Anteisoheptadecanoyllipoteichoic acid (n=24), linked, unsubstituted + 0.00180606 Stearoyllipoteichoic acid (n=24), linked, glucose substituted + 0.00180606 Isoheptadecanoyllipoteichoic acid (n=24), linked, glucose substituted + 0.00180606 Anteisoheptadecanoyllipoteichoic acid (n=24), linked, glucose substituted + 0.00180606 Stearoyllipoteichoic acid (n=24), linked, N-acetyl-D-glucosamine + 0.00180606 Isoheptadecanoyllipoteichoic acid (n=24), linked, N-acetyl-D-glucosamine + 0.00180606 Anteisoheptadecanoyllipoteichoic acid (n=24), linked, N-acetyl-D-glucosamine + 0.00180606 Stearoyllipoteichoic acid (n=24), linked, D-alanine substituted + 0.00180606 Isoheptadecanoyllipoteichoic acid (n=24), linked, D-alanine substituted + 0.00180606 Anteisoheptadecanoyllipoteichoic acid (n=24), linked, D-alanine substituted + 0.00858713 Stearoylcardiolipin (B. subtilis) + 0.00858713 Isoheptadecanoylcardiolipin (B. subtilis) + 0.00858713 Anteisoheptadecanoylcardiolipin (B. subtilis) + Protein biosynthesis + DNA replication + RNA transcription => 45.354 H2O + 41.257 ADP + 41.2491 Phosphate + 0.1849 PPi + 0.00793966 Dimethylbenzimidazole + 0.00793966 Cobinamide + Biomass + 0.00793966 apo-ACP + 0.00722423 Peptidoglycan polymer (n-1 subunits)